AGORA2 Helicobacter pylori GAM121Aii: Urea cycle
Organism: Helicobacter pylori GAM121Aii
5 reactions and 8 genes.
Reactions are grouped by the subsystem they have in other AGORA2 strains.

1. Arginase, EC 3.5.3.1
   L-arginine + Water → Ornithine + Urea  (cytoplasm)
   Genes: WP_001939032.1 or HMPREF1402_RS02975
   Rhea 20572; KEGG R00551; MetaNetX MNXR95945

2. Glycine Amidinotransferase, Cytosolic, EC 2.1.4.1
   L-arginine + Glycine ⇌ guanidinoacetic acid + Ornithine  (cytoplasm)
   Genes: HMPREF1402_RS09260 or WP_001939894.1
   MetaNetX MNXR100312

3. Ornithine Decarboxylase, EC 4.1.1.17
   proton + Ornithine → Carbon dioxide + Putrescine  (cytoplasm)
   Genes: HMPREF1402_RS04980 or WP_001939301.1
   Rhea 22967; KEGG R00670; MetaNetX MNXR102209

4. Spermidine Synthase, EC 2.5.1.16
   S-Adenosylmethioninamine + Putrescine → 5-Methylthioadenosine + proton + Spermidine  (cytoplasm)
   Genes: WP_025453862.1 or HMPREF1402_RS10205
   KEGG R01920; MetaNetX MNXR95860

5. L-Glutamate 5-Semialdehyde Dehydratase (Spontaneous)
   L-Glutamate 5-semialdehyde → 1-Pyrroline-5-carboxylate + Water + proton  (cytoplasm)
   Rhea 28237; KEGG R03314; MetaNetX MNXR99897

Genes: WP_001939032.1, HMPREF1402_RS02975, HMPREF1402_RS09260, WP_001939894.1, HMPREF1402_RS04980, WP_001939301.1, WP_025453862.1, HMPREF1402_RS10205